One subsystem of Fischerella-sp-NIES-3754 (paromita98/RECONSTRUCTION-OF-GENOME-SCALE-METABOLIC-MODEL), a genome-scale metabolic model of an organism or community that the file does not name: 37 reactions and 11 genes.

1. 2-phospho-D-glycerate hydro-lyase (phosphoenolpyruvate-forming), EC 4.2.1.11
   2-Phospho-D-glycerate <=> H2O + Phosphoenolpyruvate  (cytosol)
   Genes: NZ_AP017305_1_2260896_2262164
   KEGG R00658; MetaNetX MNXR97932

2. ATP:pyruvate 2-O-phosphotransferase, EC 2.7.1.40
   H+ + ADP + Phosphoenolpyruvate => Pyruvate + ATP  (cytosol)
   Genes: NZ_AP017305_1_3934811_3933078
   KEGG R00200; MetaNetX MNXR103371

3. GTP:pyruvate 2-O-phosphotransferase, EC 2.7.1.40
   H+ + Phosphoenolpyruvate + GDP => Pyruvate + GTP  (cytosol)
   Genes: NZ_AP017305_1_3934811_3933078
   KEGG R00430; MetaNetX MNXR100460

4. CTP:pyruvate 2-O-phosphotransferase, EC 2.7.1.40
   H+ + Phosphoenolpyruvate + CDP => Pyruvate + CTP  (cytosol)
   Genes: NZ_AP017305_1_3934811_3933078
   KEGG R00572; MetaNetX MNXR103373

5. CTP:D-fructose-6-phosphate 1-phosphotransferase, EC 2.7.1.11
   CTP + D-fructose-6-phosphate => H+ + CDP + D-fructose-1,6-bisphosphate  (cytosol)
   Genes: NZ_AP017305_1_104814_105872 or NZ_AP017305_1_3705435_3704362
   KEGG R00767; MetaNetX MNXR106674

6. D-fructose-1,6-bisphosphate D-glyceraldehyde-3-phosphate-lyase (glycerone-phosphate-forming), EC 4.1.2.13, 4.1.2.7
   D-fructose-1,6-bisphosphate <=> Glycerone-phosphate + Glyceraldehyde3-phosphate  (cytosol)
   Genes: NZ_AP017305_1_3474520_3475569
   KEGG R01068; MetaNetX MNXR99459

7. D-glyceraldehyde-3-phosphate aldose-ketose-isomerase, EC 5.3.1.1
   Glyceraldehyde3-phosphate <=> Glycerone-phosphate  (cytosol)
   Genes: NZ_AP017305_1_2296793_2297515
   KEGG R01015; MetaNetX MNXR104918

8. Sedoheptulose 1,7-bisphosphate D-glyceraldehyde-3-phosphate-lyase, EC 4.1.2.13, 4.1.2.7
   Sedoheptulose 1,7-bisphosphate <=> Glycerone-phosphate + D-Erythrose4-phosphate  (cytosol)
   Genes: NZ_AP017305_1_3474520_3475569
   KEGG R01829; MetaNetX MNXR99461

9. D-Fructose 1-phosphate D-glyceraldehyde-3-phosphate-lyase, EC 4.1.2.13, 4.1.2.7
   D-fructose-1-phosphate <=> Glycerone-phosphate + D-Glyceraldehyde  (cytosol)
   Genes: NZ_AP017305_1_3474520_3475569
   KEGG R02568; MetaNetX MNXR99460

10. beta-D-fructose-1,6-bisphosphate D-glyceraldehyde-3-phosphate-lyase (glycerone-phosphate-forming), EC 4.1.2.13, 4.1.2.7
   1,6-di-O-phosphonato-beta-D-fructofuranose <=> Glycerone-phosphate + Glyceraldehyde3-phosphate  (cytosol)
   Genes: NZ_AP017305_1_3474520_3475569

11. D-glyceraldehyde 3-phosphate:NADP+ oxidoreductase, EC 1.2.1.9
   H2O + NADP + Glyceraldehyde3-phosphate => 2 H+ + 3-Phosphoglycerate + NADPH  (cytosol)
   Genes: NZ_AP017305_1_5583304_5581871
   KEGG R01058; MetaNetX MNXR106811

12. ATP:3-phospho-D-glycerate 1-phosphotransferase, EC 2.7.2.3
   3-Phosphoglycerate + ATP <=> ADP + 1,3-Bisphospho-D-glycerate  (cytosol)
   Genes: NZ_AP017305_1_3258890_3260086
   KEGG R01512; MetaNetX MNXR102538

13. D-Glyceraldehyde-3-phosphate:NAD+ oxidoreductase(phosphorylating), EC 1.2.1.12
   Phosphate + NAD + Glyceraldehyde3-phosphate <=> H+ + NADH + 1,3-Bisphospho-D-glycerate  (cytosol)
   Genes: NZ_AP017305_1_2259329_2258310 or NZ_AP017305_1_4234134_4235123
   KEGG R01061; MetaNetX MNXR100040

14. 2-Phospho-D-glycerate 2,3-phosphomutase, EC 5.4.2.12
   2-Phospho-D-glycerate <=> 3-Phosphoglycerate  (cytosol)
   Genes: NZ_AP017305_1_5186995_5185463
   KEGG R01518; MetaNetX MNXR102547

15. CTP:Sedoheptulose 7-phosphate 1-phosphotransferase, EC 2.7.1.11
   CTP + Sedoheptulose7-phosphate => H+ + CDP + Sedoheptulose 1,7-bisphosphate  (cytosol)
   Genes: NZ_AP017305_1_104814_105872 or NZ_AP017305_1_3705435_3704362

16. CTP:D-Tagatose 6-phosphate 1-phosphotransferase, EC 2.7.1.11
   CTP + D-Tagatose 6-phosphate => H+ + CDP + D-Tagatose 1,6-biphosphate  (cytosol)
   Genes: NZ_AP017305_1_104814_105872 or NZ_AP017305_1_3705435_3704362
   KEGG R03237; MetaNetX MNXR108039

17. CTP:D-fructose-6-phosphate 1-phosphotransferase, EC 2.7.1.11
   CTP + 6-O-phosphonato-beta-D-fructofuranose => H+ + CDP + 1,6-di-O-phosphonato-beta-D-fructofuranose  (cytosol)
   Genes: NZ_AP017305_1_104814_105872 or NZ_AP017305_1_3705435_3704362

18. UTP:pyruvate 2-O-phosphotransferase, EC 2.7.1.40
   H+ + UDP + Phosphoenolpyruvate => Pyruvate + UTP  (cytosol)
   Genes: NZ_AP017305_1_3934811_3933078
   KEGG R00659; MetaNetX MNXR103372

19. UTP:D-fructose-6-phosphate 1-phosphotransferase, EC 2.7.1.11
   UTP + D-fructose-6-phosphate => H+ + UDP + D-fructose-1,6-bisphosphate  (cytosol)
   Genes: NZ_AP017305_1_104814_105872 or NZ_AP017305_1_3705435_3704362
   KEGG R00769; MetaNetX MNXR106676

20. UTP:Sedoheptulose 7-phosphate 1-phosphotransferase, EC 2.7.1.11
   UTP + Sedoheptulose7-phosphate => H+ + UDP + Sedoheptulose 1,7-bisphosphate  (cytosol)
   Genes: NZ_AP017305_1_104814_105872 or NZ_AP017305_1_3705435_3704362

21. UTP:D-Tagatose 6-phosphate 1-phosphotransferase, EC 2.7.1.11
   UTP + D-Tagatose 6-phosphate => H+ + UDP + D-Tagatose 1,6-biphosphate  (cytosol)
   Genes: NZ_AP017305_1_104814_105872 or NZ_AP017305_1_3705435_3704362
   KEGG R03238; MetaNetX MNXR108040

22. UTP:D-fructose-6-phosphate 1-phosphotransferase, EC 2.7.1.11
   UTP + 6-O-phosphonato-beta-D-fructofuranose => H+ + UDP + 1,6-di-O-phosphonato-beta-D-fructofuranose  (cytosol)
   Genes: NZ_AP017305_1_104814_105872 or NZ_AP017305_1_3705435_3704362

23. ITP:pyruvate 2-O-phosphotransferase, EC 2.7.1.40
   H+ + Phosphoenolpyruvate + IDP => Pyruvate + ITP  (cytosol)
   Genes: NZ_AP017305_1_3934811_3933078
   KEGG R00724; MetaNetX MNXR103374

24. ITP:D-fructose-6-phosphate 1-phosphotransferase, EC 2.7.1.11
   ITP + D-fructose-6-phosphate => H+ + IDP + D-fructose-1,6-bisphosphate  (cytosol)
   Genes: NZ_AP017305_1_104814_105872 or NZ_AP017305_1_3705435_3704362
   KEGG R00770; MetaNetX MNXR106677

25. ITP:Sedoheptulose 7-phosphate 1-phosphotransferase, EC 2.7.1.11
   ITP + Sedoheptulose7-phosphate => H+ + IDP + Sedoheptulose 1,7-bisphosphate  (cytosol)
   Genes: NZ_AP017305_1_104814_105872 or NZ_AP017305_1_3705435_3704362

26. ITP:D-Tagatose 6-phosphate 1-phosphotransferase, EC 2.7.1.11
   ITP + D-Tagatose 6-phosphate => H+ + IDP + D-Tagatose 1,6-biphosphate  (cytosol)
   Genes: NZ_AP017305_1_104814_105872 or NZ_AP017305_1_3705435_3704362
   KEGG R03239; MetaNetX MNXR108041

27. ITP:D-fructose-6-phosphate 1-phosphotransferase, EC 2.7.1.11
   ITP + 6-O-phosphonato-beta-D-fructofuranose => H+ + IDP + 1,6-di-O-phosphonato-beta-D-fructofuranose  (cytosol)
   Genes: NZ_AP017305_1_104814_105872 or NZ_AP017305_1_3705435_3704362

28. dATP:pyruvate 2-O-phosphotransferase, EC 2.7.1.40
   H+ + Phosphoenolpyruvate + dADP => Pyruvate + dATP  (cytosol)
   Genes: NZ_AP017305_1_3934811_3933078
   KEGG R01138; MetaNetX MNXR97145

29. dGTP:pyruvate 2-O-phosphotransferase, EC 2.7.1.40
   H+ + Phosphoenolpyruvate + dGDP => Pyruvate + dGTP  (cytosol)
   Genes: NZ_AP017305_1_3934811_3933078
   KEGG R01858; MetaNetX MNXR95613

30. NTP:pyruvate O2-phosphotransferase, EC 2.7.1.40
   H+ + Phosphoenolpyruvate + NDP => Pyruvate + NTP  (cytosol)
   Genes: NZ_AP017305_1_3934811_3933078
   KEGG R02320; MetaNetX MNXR107441

31. ATP:D-fructose-6-phosphate 1-phosphotransferase, EC 2.7.1.11
   ATP + D-fructose-6-phosphate => H+ + ADP + D-fructose-1,6-bisphosphate  (cytosol)
   Genes: NZ_AP017305_1_104814_105872 or NZ_AP017305_1_3705435_3704362
   KEGG R00756; MetaNetX MNXR106666

32. diphosphate:D-fructose-6-phosphate 1-phosphotransferase, EC 2.7.1.90
   PPi + D-fructose-6-phosphate => Phosphate + H+ + D-fructose-1,6-bisphosphate  (cytosol)
   Genes: NZ_AP017305_1_104814_105872 or NZ_AP017305_1_3705435_3704362
   KEGG R00764; MetaNetX MNXR106672

33. ATP:Sedoheptulose 7-phosphate 1-phosphotransferase, EC 2.7.1.11
   ATP + Sedoheptulose7-phosphate => H+ + ADP + Sedoheptulose 1,7-bisphosphate  (cytosol)
   Genes: NZ_AP017305_1_104814_105872 or NZ_AP017305_1_3705435_3704362
   KEGG R01843; MetaNetX MNXR102510

34. ATP:D-tagatose-6-phosphate 1-phosphotransferase, EC 2.7.1.11
   ATP + D-Tagatose 6-phosphate => H+ + ADP + D-Tagatose 1,6-biphosphate  (cytosol)
   Genes: NZ_AP017305_1_104814_105872 or NZ_AP017305_1_3705435_3704362
   KEGG R03236; MetaNetX MNXR102509

35. 3-Phospho-D-erythronate hydro-lyase, EC 4.2.1.11
   3-Phospho-D-erythronate <=> H2O + Phosphoenol-4-deoxy-3-tetrulosonate  (cytosol)
   Genes: NZ_AP017305_1_2260896_2262164
   KEGG R04206; MetaNetX MNXR108733

36. diphosphate:beta-D-fructose-6-phosphate 1-phosphotransferase, EC 2.7.1.90
   PPi + 6-O-phosphonato-beta-D-fructofuranose => Phosphate + H+ + 1,6-di-O-phosphonato-beta-D-fructofuranose  (cytosol)
   Genes: NZ_AP017305_1_104814_105872 or NZ_AP017305_1_3705435_3704362

37. ATP:D-fructose-6-phosphate 1-phosphotransferase, EC 2.7.1.11
   ATP + 6-O-phosphonato-beta-D-fructofuranose => H+ + ADP + 1,6-di-O-phosphonato-beta-D-fructofuranose  (cytosol)
   Genes: NZ_AP017305_1_104814_105872 or NZ_AP017305_1_3705435_3704362

Genes: NZ_AP017305_1_3934811_3933078, NZ_AP017305_1_2260896_2262164, NZ_AP017305_1_104814_105872, NZ_AP017305_1_3705435_3704362, NZ_AP017305_1_2296793_2297515, NZ_AP017305_1_5583304_5581871, NZ_AP017305_1_2259329_2258310, NZ_AP017305_1_4234134_4235123, NZ_AP017305_1_3474520_3475569, NZ_AP017305_1_3258890_3260086, NZ_AP017305_1_5186995_5185463

Subsystem: glycolysis IV (plant cytosol)